Amino acids and related molecules in an organism or community that the file does not name
Subsystem of CL_bin_14_pep (JianfengLiu1/Biohydrogen_GEMs_iMeta), a genome-scale metabolic model of an organism or community that the file does not name. It holds 8 reactions and 6 genes.
The model file names no subsystems; reactions are grouped by the subsystem or pathway that their identifiers have in BiGG, VMH, KEGG or MetaCyc, so a group may be only a fragment of its pathway.

1. Imidazolonepropionase, EC 3.5.2.7
   4-Imidazolone-5-propanoate + H2O → N-Formimidoyl-L-glutamate  (cytosol)
   Genes: CL_bin_14_GM001856

2. O succinylhomoserine lyase  methanethiol, EC 4.2.99.9
   Methanethiol + O-Succinyl-L-homoserine → H+ + L-Methionine + Succinate  (cytosol)

3. L methionine R oxide  H2O2
   Hydrogen peroxide + L-Methionine → H2O + L methionine R oxide  (cytosol)
   Genes: CL_bin_14_GM001922

4. L methionine R oxide reductase  trdrd
   L methionine R oxide + Reduced thioredoxin → H2O + L-Methionine + Oxidized thioredoxin  (cytosol)
   Genes: CL_bin_14_GM001922

5. L methionine S oxide reductase  H2O2
   Hydrogen peroxide + L-Methionine → H2O + L Methionine S oxide  (cytosol)
   Genes: CL_bin_14_GM000517

6. L methionine S oxide reductase  trdrd, EC 1.8.4.13, 1.8.4.14
   L Methionine S oxide + Reduced thioredoxin → H2O + L-Methionine + Oxidized thioredoxin  (cytosol)
   Genes: CL_bin_14_GM000517 or CL_bin_14_GM000809

7. Histidinol phosphate transaminase, EC 2.6.1.9
   L-Glutamate + 3-(Imidazol-4-yl)-2-oxopropyl phosphate ⇌ 2-Oxoglutarate + L-Histidinol phosphate  (cytosol)
   Genes: CL_bin_14_GM000978

8. Ornithine transaminase, EC 2.6.1.13
   2-Oxoglutarate + L Ornithine → L-Glutamate 5-semialdehyde + L-Glutamate  (cytosol)
   Genes: CL_bin_14_GM000396

Genes: CL_bin_14_GM000978, CL_bin_14_GM001856, CL_bin_14_GM001922, CL_bin_14_GM000517, CL_bin_14_GM000809, CL_bin_14_GM000396